One subsystem of 588.252 (emmamglass/ProbioticsAndWomensHealth), a genome-scale metabolic model of Providencia stuartii: 15 reactions and 24 genes.
The model file names no subsystems; reactions are grouped by the subsystem or pathway that their identifiers have in BiGG, VMH, KEGG or MetaCyc, so a group may be only a fragment of its pathway.
The model names genes by KEGG entries, such as pvc:G3341_02480. These are probably homologs, not this organism's own genes.

1. Acetolactate Synthase, EC 2.2.1.6
   2 Pyruvate + H+ → ALCTT + CO2  (cytosol)
   Genes: pvc:G3341_02480 or rub:GBA63_11955 or pvc:G3341_18420 or psi:S70_07865 or phei:NCTC12003_01235 or pvc:G3341_05930 or pvc:G3341_18425 or pvc:G3341_12290

2. 2,3-Dihydroxy-3-Methylbutanoate:Nadp+ Oxidoreductase (Isomerizing), EC 1.1.1.86
   NADPH + H+ + ALCTT ⇌ NADP + 2,3-Dihydroxy-isovalerate  (cytosol)
   Genes: pvc:G3341_18395

3. 2,3-Dihydroxy-3-methylbutanoate hydro-lyase, EC 4.2.1.9
   2,3-Dihydroxy-isovalerate → H2O + 3-Methyl-2-oxobutanoate  (cytosol)
   Genes: pvc:G3341_18410

4. 3-CH3-2-OXOBUTANOATE-OH-CH3-XFER-RXN, EC 2.1.2.11
   H2O + 3-Methyl-2-oxobutanoate + 5-10-Methylenetetrahydrofolate ⇌ Tetrahydrofolate + 2-Dehydropantoate  (cytosol)
   Genes: pvc:G3341_05090

5. (R)-Pantoate:NADP+ 2-oxidoreductase, EC 1.1.1.169
   Pantoate + NADP ⇌ 2-Dehydropantoate + NADPH + H+  (cytosol)
   Genes: sdz:Asd1617_00381 or pvc:G3341_03485

6. ATP:pantothenate 4'-phosphotransferase, EC 2.7.1.33, 2.7.1.34
   Pantetheine + ATP ⇌ Phosphopantetheine + ADP + H+  (cytosol)
   Genes: pvc:G3341_18725

7. Dephospho-CoA nucleotidohydrolase, EC 3.6.1.9
   H2O + Dephospho-CoA ⇌ AMP + 2 H+ + Phosphopantetheine  (cytosol)
   Genes: pvc:G3341_05170

8. Pantetheine-Phosphate Adenylyltransferase, EC 2.7.7.3
   ATP + Phosphopantetheine → PPi + Dephospho-CoA  (cytosol)
   Genes: pvc:G3341_19205

9. Dephospho-Coa Kinase, EC 2.7.1.24
   Dephospho-CoA + ATP → ADP + CoA + H+  (cytosol)
   Genes: sacc:EYD13_14415 or pvc:G3341_06055 or asu:Asuc_0609

10. [Acyl-carrier-protein] 4'-pantetheine-phosphohydrolase, EC 3.1.4.14
   H2O + ACP ⇌ apo-ACP + 2 H+ + Phosphopantetheine  (cytosol)
   Genes: pvc:G3341_03405

11. CoA:apo-[acyl-carrier-protein] pantetheinephosphotransferase, EC 2.7.8.-, 2.7.8.7
   apo-ACP + CoA ⇌ ACP + Adenosine 3-5-bisphosphate  (cytosol)
   Genes: ahm:TL08_17625 or pvc:G3341_07055 or nci:NCTC10296_00707

12. ATP:pantothenate 4'-phosphotransferase, EC 2.7.1.33
   PAN + ATP ⇌ 4-phosphopantothenate + ADP + H+  (cytosol)
   Genes: pvc:G3341_18725

13. (R)-4'-Phosphopantothenate:L-Cysteine Ligase, EC 6.3.2.5
   4-phosphopantothenate + CTP + L-Cysteine → PPi + CMP + 2 H+ + (R)-4'-Phosphopantothenoyl-L-cysteine  (cytosol)
   Genes: pvc:G3341_19270

14. ATP:pantothenate 4'-phosphotransferase, EC 2.7.1.33
   N-Pantothenoylcysteine + ATP ⇌ (R)-4'-Phosphopantothenoyl-L-cysteine + ADP + H+  (cytosol)
   Genes: pvc:G3341_18725

15. N-[(R)-4'-Phosphopantothenoyl]-L-cysteine carboxy-lyase, EC 4.1.1.36
   (R)-4'-Phosphopantothenoyl-L-cysteine + H+ → CO2 + Phosphopantetheine  (cytosol)
   Genes: pvc:G3341_19270

Subsystem: Pantothenate and CoA biosynthesis